Lactobacillus sp. HMSC064F12 (Tjmoutinho/Lactobacillus): Propanoate metabolism
Organism: Lactobacillus sp. HMSC064F12
8 reactions and 11 genes.
The model file names no subsystems; reactions are grouped by the subsystem or pathway that their identifiers have in BiGG, VMH, KEGG or MetaCyc, so a group may be only a fragment of its pathway.

1. (S)-2-Methyl-3-oxopropanoyl-CoA:pyruvate carboxyltransferase (rxn00678_c), EC 2.1.3.1
   Pyruvate + D-methylmalonyl-CoA <=> Oxaloacetate + Propionyl-CoA  (cytosol)
   Genes: 1715146_._3_._peg_._2696

2. Malonyl-CoA:pyruvate carboxytransferase (rxn00258_c), EC 2.1.3.1
   Pyruvate + Malonyl-CoA <=> Acetyl-CoA + Oxaloacetate  (cytosol)
   Genes: 1715146_._3_._peg_._2696

3. propanoyl-CoA:formate C-propanoyltransferase (rxn04794_c), EC 2.3.1.-, 2.3.1.54
   CoA + 2-Oxobutyrate <=> Formate + Propionyl-CoA  (cytosol)
   Genes: 1715146_._3_._peg_._991

4. propanoyl-CoA:phosphate propanoyltransferase (rxn00670_c), EC 2.3.1.-, 2.3.1.222, 2.3.1.8
   Phosphate + Propionyl-CoA <=> CoA + Propionyl phosphate  (cytosol)
   Genes: 1715146_._3_._peg_._2331

5. ATP:propanoate phosphotransferase (rxn00985_c), EC 2.7.2.1, 2.7.2.15
   ATP + Propionate <=> ADP + Propionyl phosphate  (cytosol)
   Genes: 1715146_._3_._peg_._1316 or 1715146_._3_._peg_._803

6. 3-oxopropanoate:NADP+ oxidoreductase (CoA-malonylating) (rxn00532_c), EC 1.2.1.-, 1.2.1.18, 1.2.1.75
   NADP + CoA + 3-Oxopropanoate <=> NADPH + H+ + Malonyl-CoA  (cytosol)
   Genes: 1715146_._3_._peg_._735

7. (S)-Methylmalonyl-CoA hydrolase (rxn01995_c), EC 3.1.2.17
   H2O + D-methylmalonyl-CoA <=> CoA + H+ + Methylmalonate  (cytosol)
   Genes: 1715146_._3_._peg_._2243

8. 2-Hydroxybutyrate:NAD+ oxidoreductase (rxn00741_c), EC 1.1.1.27
   NAD + 2-Hydroxybutyrate <=> NADH + H+ + 2-Oxobutyrate  (cytosol)
   Genes: 1715146_._3_._peg_._1551 or 1715146_._3_._peg_._1700 or 1715146_._3_._peg_._1771 or 1715146_._3_._peg_._1942

Genes: 1715146_._3_._peg_._2696, 1715146_._3_._peg_._991, 1715146_._3_._peg_._735, 1715146_._3_._peg_._2331, 1715146_._3_._peg_._1316, 1715146_._3_._peg_._803, 1715146_._3_._peg_._2243, 1715146_._3_._peg_._1551, 1715146_._3_._peg_._1700, 1715146_._3_._peg_._1771, 1715146_._3_._peg_._1942